EMBL GEMs Pseudoglutamicibacter albus DNF00011: Alternate Carbon Metabolism
Organism: Pseudoglutamicibacter albus DNF00011
44 reactions and 37 genes.
The model file names no subsystems; reactions are grouped by the subsystem or pathway that their identifiers have in BiGG, VMH, KEGG or MetaCyc, so a group may be only a fragment of its pathway.

reaction | equation | compartment | EC | gene rule | PMID
2hh24dd hydratase | H2O + 2-Hydroxyhepta-2-4-dienedioate -> 2,4-Dihydroxyhept-2-enedioate | cytosol | - | WP_035756137.1 | -
2,4-dihydroxyhept-2-ene-1,7-dioic acid aldolase | 2,4-Dihydroxyhept-2-enedioate -> Pyruvate + Succinic semialdehyde | cytosol | 4.1.2.52 | WP_035756139.1 | -
Methylisocitrate lyase | Methylisocitrate <-> Pyruvate + Succinate | cytosol | 4.1.3.30 | WP_035754879.1 | -
N-Acetylneuraminate lyase | N-Acetylneuraminate -> N-Acetyl-D-mannosamine + Pyruvate | cytosol | 4.1.3.3 | - | -
N-acetyl-D-mannosamine kinase | N-Acetyl-D-mannosamine + ATP -> N-Acetyl-D-mannosamine 6-phosphate + ADP + H+ | cytosol | 2.7.1.60 | - | -
N-acetylmannosamine 6-phosphate epimerase | N-Acetyl-D-mannosamine 6-phosphate <-> N-Acetyl-D-glucosamine 6-phosphate | cytosol | 5.1.3.9 | - | -
N-acetylglucosamine-6-phosphate deacetylase | N-Acetyl-D-glucosamine 6-phosphate + H2O -> Acetate + D-Glucosamine 6-phosphate | cytosol | 3.5.1.25 | - | -
Glucosamine-6-phosphate deaminase | D-Glucosamine 6-phosphate + H2O -> D-Fructose 6-phosphate + Ammonium | cytosol | 3.5.99.6 | WP_035754395.1 | -
Mannose-6-phosphate isomerase | D-Mannose 6-phosphate <-> D-Fructose 6-phosphate | cytosol | 5.3.1.8 | WP_035754923.1 or WP_084590418.1 | -
Alcohol dehydrogenase (methanol) | Methanol + NAD+ <-> Formaldehyde + H+ + NADH | cytosol | 1.1.1.244 | WP_035754910.1 | -
Alcohol dehydrogenase (glycerol) | D-Glyceraldehyde + H+ + NADH <-> Glycerol + NAD+ | cytosol | 1.1.1.72 | WP_052048395.1 | -
Glycerol kinase | ATP + Glycerol -> ADP + Glycerol 3-phosphate + H+ | cytosol | 2.7.1.30 | WP_035755197.1 | -
Alcohol dehydrogenase (butanol) | NAD+ + Butanol <-> Butanal + H+ + NADH | cytosol | 1.1.1, 1.1.1.- | WP_052048395.1 | -
Aldehyde dehydrogenase (butanal, NAD) | Butanal + H2O + NAD+ -> Butyrate (n-C4:0) + 2 H+ + NADH | cytosol | - | WP_035756445.1 or WP_035757500.1 | -
Butyraldehyde:ferredoxin oxidoreductase | Butanal + H2O + Ferredoxin (oxidized form 4:2) <-> Butyrate (n-C4:0) + 3 H+ + Ferredoxin (reduced form 4:2) | cytosol | - | - | -
Aldehyde dehydrogenase (phenylacetaldehyde, NAD) | H2O + NAD+ + Phenylacetaldehyde <-> 2 H+ + NADH + Phenylacetic acid | cytosol | 1.2.1.5 | WP_035756445.1 | -
Phenylacetate-CoA ligase | ATP + CoA + Phenylacetic acid -> AMP + Phenylacetyl-CoA + Diphosphate | cytosol | 6.2.1.30 | WP_035757907.1 | -
Ring 1,2-phenylacetyl-CoA epoxidase (NADPH) | H+ + NADPH + O2 + Phenylacetyl-CoA -> H2O + NADP+ + Ring 1,2-epoxyphenylacetyl-CoA | cytosol | - | WP_035757911.1 and WP_035757913.1 and WP_035757915.1 and WP_035757917.1 and WP_035758249.1 | -
Ring 1,2-epoxyphenylacetyl-CoA isomerase (oxepin-CoA forming) | Ring 1,2-epoxyphenylacetyl-CoA <-> 2-oxepin-2(3H)-ylideneacetyl-CoA | cytosol | - | - | -
Oxepin-CoA hydrolase/ 3-oxo-5,6-dehydrosuberyl-CoA semialdehyde dehydrogenase (NADP+) | 2-oxepin-2(3H)-ylideneacetyl-CoA + 2 H2O + NADP+ -> 3-oxo-5,6-dehydrosuberyl-CoA + 2 H+ + NADPH | cytosol | - | WP_035757901.1 | -
3-oxo-5,6-dehydrosuberyl-CoA thiolase | 3-oxo-5,6-dehydrosuberyl-CoA + CoA -> 2,3-dehydroadipyl-CoA + Acetyl-CoA | cytosol | 2.3.1.223 | - | -
2,3-dehydroadipyl-CoA hydratase | 2,3-dehydroadipyl-CoA + H2O <-> (3S)-3-Hydroxyadipyl-CoA | cytosol | 4.2.1.17 | WP_035756033.1 or WP_084590502.1 | -
3-hydroxyadipyl-CoA dehydrogenase (NAD+) | (3S)-3-Hydroxyadipyl-CoA + NAD+ <-> H+ + NADH + 3-Oxoadipyl-CoA | cytosol | 1.1.1.35 | WP_035756345.1 | -
Aldehyde dehydrogenase (acetaldehyde, NAD) | Acetaldehyde + H2O + NAD+ -> Acetate + 2 H+ + NADH | cytosol | 1.2.1.5 | WP_035755827.1 or WP_035756445.1 or WP_035757500.1 or WP_052048432.1 or (WP_035756445.1 and WP_052048432.1) | -
Alkaline phosphatase | Dihydroxyacetone phosphate + H2O -> Dihydroxyacetone + Phosphate | cytosol | 3.1.3.2 | WP_052048451.1 | -
Cytidine hydrolase | Cytidine + H2O -> Cytosine + D-Ribose | cytosol | 3.2.2.8 | WP_035756542.1 | -
Ribokinase | ATP + D-Ribose -> ADP + H+ + Alpha-D-Ribose 5-phosphate | cytosol | 2.7.1.15 | WP_035756851.1 | -
Formyl-CoA Transferase | Formyl-CoA + Oxalate <-> Formate + Oxalyl-CoA | cytosol | 2.8.3.16 | WP_035756593.1 | -
Hexokinase (D-fructose:ATP) | ATP + D-Fructose -> ADP + D-Fructose 6-phosphate + H+ | cytosol | 2.7.1.4 | WP_052048433.1 | -
Lactaldehyde dehydrogenase | H2O + L-Lactaldehyde + NAD+ -> 2 H+ + L-Lactate + NADH | cytosol | 1.2.1.22 | WP_035755827.1 or WP_035756445.1 or WP_035757500.1 | -
Lacaldehyde reductase (S-propane-1,2-diol forming) | H+ + L-Lactaldehyde + NADH <-> (S)-Propane-1,2-diol + NAD+ | cytosol | 1.1.1.77 | WP_052048395.1 or WP_052048432.1 | -
2-methylcitrate dehydratase | 2-Methylcitrate -> Cis-2-Methylaconitate + H2O | cytosol | 4.2.1.79 | WP_035754881.1 | -
2-methylisocitrate dehydratase | Cis-2-Methylaconitate + H2O <-> Methylisocitrate | cytosol | 4.2.1.99 | WP_035754536.1 | -
2-oxopent-4-enoate hydratase | H2O + 2-Oxopent-4-enoate -> 4-Hydroxy-2-oxopentanoate | cytosol | 4.2.1.80 | WP_035756137.1 | -
Phosphoglycolate phosphatase | 2-Phosphoglycolate + H2O -> Glycolate + Phosphate | cytosol | 3.1.3.18 | WP_084590453.1 | -
Glycolate oxidase | Glycolate + Ubiquinone-8 -> Glyoxylate + Ubiquinol-8 | cytosol | - | WP_084590455.1 | -
Glycolate oxidase | Glycolate + Menaquinone 8 -> Glyoxylate + Menaquinol 8 | cytosol | - | WP_084590455.1 | -
Glycolate oxidase | 2-Demethylmenaquinone 8 + Glycolate -> 2-Demethylmenaquinol 8 + Glyoxylate | cytosol | - | WP_084590455.1 | -
Phosphomannomutase | D-Mannose 1-phosphate <-> D-Mannose 6-phosphate | cytosol | 5.4.2.8 | WP_035757416.1 or WP_035758108.1 | -
Mannose 6-phosphate phosphatase | H2O + D-Mannose 6-phosphate -> D-Mannose + Phosphate | cytosol | - | WP_052048652.1 | -
Hexokinase (D-mannose:ATP) | ATP + D-Mannose -> ADP + H+ + D-Mannose 6-phosphate | cytosol | 2.7.1.7 | - | -
Phosphate acetyltransferase | Phosphate + Propanoyl-CoA -> CoA + Propanoyl phosphate | cytosol | 2.3.1.8 | WP_035757316.1 | -
Propionate kinase | ADP + Propanoyl phosphate <-> ATP + Propionate (n-C3:0) | cytosol | 2.7.2.15 | WP_035757314.1 | -
Uridine hydrolase | H2O + Uridine -> D-Ribose + Uracil | cytosol | 3.2.2.3 | WP_035756542.1 | -

Genes: WP_035756137.1, WP_035754910.1, WP_052048395.1, WP_035756445.1, WP_035755827.1, WP_035757500.1, WP_052048432.1, WP_052048451.1, WP_035756542.1, WP_035756033.1, WP_084590502.1, WP_035756139.1, WP_035756593.1, WP_035754395.1, WP_084590455.1, WP_035755197.1, WP_035756345.1, WP_052048433.1, WP_035754923.1, WP_084590418.1, WP_035754881.1, WP_035754879.1, WP_035754536.1, WP_052048652.1, WP_035757901.1, WP_035757911.1, WP_035757913.1, WP_035757915.1, WP_035757917.1, WP_035758249.1, WP_035757907.1, WP_084590453.1, WP_035757416.1, WP_035758108.1, WP_035757314.1, WP_035757316.1, WP_035756851.1